Starch and sucrose metabolism in Cutibacterium acnes HL096PA1
Subsystem of 1134454.3 (emmamglass/ProbioticsAndWomensHealth), a genome-scale metabolic model of Cutibacterium acnes HL096PA1. It holds 16 reactions and 22 genes.
The model file names no subsystems; reactions are grouped by the subsystem or pathway that their identifiers have in BiGG, VMH, KEGG or MetaCyc, so a group may be only a fragment of its pathway.
Gene identifiers with a prefix, such as pacc:PAC1_05830, appear to be sequence matches in KEGG and can belong to other species.

reaction | equation | compartment | EC | gene rule | PMID
Maltose alpha-D-glucosylmutase | Maltose <-> TRHL | cytosol | 5.4.99.16 | pacc:PAC1_05830 | -
rxn11965 | TRHL + Protein N-pros-phosphohistidine <-> Trehalose 6-phosphate + Protein histidine | cytosol | 2.7.1.69 | pac:PPA0679 or pak:HMPREF0675_3339 | -
Udpglucose:D-Glucose-6-Phosphate 1-Alpha-D-Glucosyltransferase, Nucleus | UDP-glucose + 6-O-phosphonato-alpha-D-glucopyranose <-> Trehalose 6-phosphate + UDP | cytosol | 2.4.1.15 | pach:PAGK_1193 | -
R06228 | H2O + Trehalose 6-phosphate <-> Phosphate + TRHL | cytosol | 3.1.3.12 | pak:HMPREF0675_4020 | -
R06212 | Sucrose + Protein N-pros-phosphohistidine <-> 6-Phosphosucrose + Protein histidine | cytosol | 2.7.1.69 | pak:HMPREF0675_4203 or scp:HMPREF0833_11118 | -
Protein-N(pai)-phosphohistidine:sugar N(pai)-phosphotransferase | Maltose + Protein N-pros-phosphohistidine <-> maltose-6-phosphate + Protein histidine | cytosol | 2.7.1.69 | pac:PPA0679 or pak:HMPREF0675_3339 | -
maltose glucohydrolase | H2O + Maltose <-> 2 ALPHA-D-GLUCOSE | cytosol | 3.2.1.20 | pac:PPA1630 or pach:PAGK_2240 or pak:HMPREF0675_4668 | -
Alpha,Alpha-Trehalose:Orthophosphate Beta-D-Glucosyltransferase | beta-D-Glucose 1-phosphate + ALPHA-D-GLUCOSE -> Phosphate + TRHL | cytosol | 2.4.1.64 | bii:BINDI_0106 or pak:HMPREF0675_4170 | -
R06088 | H2O + Sucrose <-> FRUCTOSE + ALPHA-D-GLUCOSE | cytosol | 3.2.1.20, 3.2.1.26, 3.2.1.48 | pac:PPA1630 or pach:PAGK_2240 or pak:HMPREF0675_4668 | -
ATP:alpha-maltose 1-phosphotransferase | ATP + Maltose <-> 4-O-alpha-D-glucopyranosyl-1-O-phosphonato-alpha-D-glucopyranose + ADP + H+ | cytosol | 2.7.1.175 | pak:HMPREF0675_4174 | -
D-Glucoside glucohydrolase | D-Glucoside + H2O <-> ROH + D-Glucose | cytosol | 3.2.1.21 | now:GBF35_11770 or noa:BKM31_32915 or lxy:O159_27230 | -
Cellobiose Glucohydrolase | CELB + H2O <-> 2 beta-D-Glucose | cytosol | 3.2.1.21 | now:GBF35_11770 or noa:BKM31_32915 or lxy:O159_27230 | -
1,4-alpha-D-Glucan:orthophosphate alpha-D-glucosyltransferase | Amylose + Glucose-1-phosphate <-> Phosphate + Starch | cytosol | 2.4.1.1 | pak:HMPREF0675_3081 or pak:HMPREF0675_4733 or pak:HMPREF0675_4177 | -
Adenosine Diphosphate Glucose Pyrophosphorylase | ATP + Glucose-1-phosphate -> ADPglucose + PPi | cytosol | 2.7.7.27 | pak:HMPREF0675_3707 | -
UDP glucuronic epimerase | UDPglucuronate <-> UDPgalacturonate | cytosol | 5.1.3.6 | deo:CAY53_10930 | -
beta-D-Glucose 1-phosphate 1,6-phosphomutase | beta-D-Glucose 1-phosphate <-> beta-D-Glucose 6-phosphate | cytosol | 5.4.2.6 | psm:PSM_A0957 | -

Genes: bii:BINDI_0106, pak:HMPREF0675_4170, pacc:PAC1_05830, pak:HMPREF0675_4203, scp:HMPREF0833_11118, pach:PAGK_1193, pac:PPA1630, pach:PAGK_2240, pak:HMPREF0675_4668, pak:HMPREF0675_4174, now:GBF35_11770, noa:BKM31_32915, lxy:O159_27230, pak:HMPREF0675_3081, pak:HMPREF0675_4733, pak:HMPREF0675_4177, pac:PPA0679, pak:HMPREF0675_3339, pak:HMPREF0675_3707, deo:CAY53_10930, psm:PSM_A0957, pak:HMPREF0675_4020